Pathway: Quorum sensing - Wolbachia endosymbiont of Drosophila santomea
KEGG pathway wer02024
Organism: Wolbachia endosymbiont of Drosophila santomea (Prokaryotes > Bacteria > Alphaproteobacteria > Wolbachia)
The steps and any description are KEGG's general ones. This genome's genes are matched to them by orthology.
Only part of this genome's gene assignments is listed here.
Class: Cellular Processes > Cellular community - prokaryotes

[Genes]
ribA (wSan_00030): GTP cyclohydrolase II [K01497; EC 3.5.4.25]
secA (wSan_11120): Preprotein translocase subunit SecA [K03070; EC 7.4.2.8]
secB (wSan_00890): preprotein translocase subunit SecB [K03071]
secE (wSan_00150): preprotein translocase subunit SecE [K03073]
secY (wSan_04100): preprotein translocase subunit SecY [K03076]
ffh (wSan_07710): Signal recognition particle protein [K03106; EC 3.6.5.4]
ftsY (wSan_06080): fused signal recognition particle receptor [K03110]
yidC (wSan_01840): YidC/Oxa1 family membrane protein insertase [K03217]
ribD (wSan_04540): Riboflavin biosynthesis protein RibD [K11752; EC 3.5.4.26, 1.1.1.193]
